N10-formyl-tetrahydrofolate biosynthesis in Edwardsiella tarda
Subsystem of Generated by homology with MetaCyc database (JunGeng/Microbiota-D3), a genome-scale metabolic model of Edwardsiella tarda. It holds 7 reactions and 10 genes.

1. serine hydroxymethyltransferase;5,10-methylenetetrahydrofolate:glycine hydroxymethyltransferase (GLYOHMETRANS-RXN), EC 2.1.2.1
   L-serine + H4PteGlun <-> glycine + (-)CH2H4folate + H2O  (system)
   Genes: WP_128114539.1

2. gcv system;glycine decarboxylase;glycine cleavage complex (GCVMULTI-RXN)
   glycine + NAD+ + H4PteGlun <-> ammonium + CO2 + (-)CH2H4folate + NADH  (system)
   Genes: WP_005282110.1 or WP_005282735.1 or gcvT [WP_005296344.1]

3. 5,10-methylenetetrahydrofolate reductase;methylene tetrahydrofolate reductase (1.5.1.20-RXN), EC 1.5.1.20
   (-)CH2H4folate + NADH + H+ -> 5-METHYL-THF-GLU-N + NAD+  (system)
   Genes: metF [WP_005297426.1]

4. dTMP synthase;thymidylate synthase;5,10-methylenetetrahydrofolate:dUMP C-methyltransferase (THYMIDYLATESYN-RXN), EC 2.1.1.45
   dUMP + (-)CH2H4folate -> DIHYDROFOLATE-GLU-N + dTMP  (system)
   Genes: thyA [WP_005282836.1]

5. dihydrofolate reductase (DIHYDROFOLATEREDUCT-RXN), EC 1.5.1.3
   DIHYDROFOLATE-GLU-N + NADPH + H+ -> NADP+ + H4PteGlun  (system)
   Genes: folA [WP_005282524.1] or WP_005285936.1

6. NADP-dependent methylene tetrahydrofolate dehydrogenase;NADP+-dependent methylenetetrahydrofolate dehydrogenase;NADP-dependent methylenetetrahydrofolate dehydrogenase;5,10-methylenetetrahydrofolate:NADP+ oxidoreductase (METHYLENETHFDEHYDROG-NADP-RXN), EC 1.5.1.5
   (-)CH2H4folate + NADP+ <-> 5-10-METHENYL-THF-GLU-N + NADPH  (system)
   Genes: K8O98_RS10265 [WP_005293757.1] or folD [WP_005295193.1]

7. methenyl tetrahydrofolate cyclohydrolase;methenyltetrahydrofolate cyclohydrolase;5,10-methenyltetrahydrofolate 5-hydrolase (decyclizing);5,10-methenyl-tetrahydropteroyl-[gamma-Glu] 5-hydrolase (decyclizing) (METHENYLTHFCYCLOHYDRO-RXN), EC 3.5.4.9
   5-10-METHENYL-THF-GLU-N + H2O <-> FORMYL-THF-GLU-N + H+  (system)
   Genes: K8O98_RS10265 [WP_005293757.1] or folD [WP_005295193.1]

Genes: WP_128114539.1, WP_005282110.1, WP_005282735.1, gcvT, folA, WP_005285936.1, metF, thyA, K8O98_RS10265, folD